S17_minglc_871_04-11-2021 (andreas-wagner-uzh/community-assembly-2022): Glycine, serine and threonine metabolism
Organism: an organism or community that the file does not name
7 reactions.
The model file names no subsystems; reactions are grouped by the subsystem or pathway that their identifiers have in BiGG, VMH, KEGG or MetaCyc, so a group may be only a fragment of its pathway.

1. Succinyl-CoA:glycine C-succinyl-transferase(decarboxylating) (R00830)
   Glycine + Succinyl-CoA → CoA + CO2 + 5aop  (cytosol)

2. L-Cystathionine Lysteine-lyase (deaminating) (R01001)
   H2O + (2R)-2-azaniumyl-4-{[(2R)-2-azaniumyl-2-carboxylatoethyl]sulfanyl}butanoate → NH3 + L-Cysteine + 2-Oxobutyrate  (cytosol)

3. L-2-Amino-3-hydroxypropionic acid racemase (R00589)
   L-Serine ⇌ ser-D  (cytosol)

4. D-serine ammonia-lyase (R00221)
   ser-D ⇌ NH3 + Pyruvate  (cytosol)

5. L-Serine hydro-lyase (adding homocysteine) (R00891)
   L-Serine + H2S → H2O + L-Cysteine  (cytosol)

6. rxn12191 (R08558)
   NADP + chol → NADPH + H+ + betald  (cytosol)

7. Glycine:2-oxoglutarate aminotransferase (R00372)
   2-Oxoglutarate + Glycine ⇌ L-Glutamate + glx  (cytosol)